Peroxisome - Streptomyces sp. JL2001
KEGG pathway stjl04146
Organism: Streptomyces sp. JL2001 (Prokaryotes > Bacteria > Actinomycetota > Streptomyces)
The steps and any description are KEGG's general ones. This genome's genes are matched to them by orthology.
Only part of this genome's gene assignments is listed here.
Class: Cellular Processes > Transport and catabolism

## Genes
nudC (ACE1OA_12140): NAD+ diphosphatase [K03426; EC 3.6.1.22]
nudC (ACE1OA_23700): NAD+ diphosphatase [K03426; EC 3.6.1.22]
